Alanine and aspartate metabolism in Escherichia coli P0304777 15
Subsystem of AGORA2 Escherichia coli P0304777 15, a genome-scale metabolic model of Escherichia coli P0304777 15, version 2.01. It holds 10 reactions and 14 genes.

reaction | equation | compartment | EC | gene rule | PMID
Alanine Racemase | L-alanine ⇌ D-alanine | cytosol | 5.1.1.1 | 1116176.3.1647.peg or 1116176.3.4691.peg | -
D-alanine--D-alanine ligase (EC 6.3.2.4) | 2 D-alanine + ATP → ADP + D-Alanyl-D-alanine + proton + hydrogenphosphate | cytosol | 6.3.2.4 | - | -
D-Amino acid dehydrogenase | D-alanine + Flavin adenine dinucleotide oxidized + Water → Flavin adenine dinucleotide reduced + Ammonium + Pyruvate | cytosol | 1.4.99.1 | ECP030477715_RS08455 | -
Argininosuccinate Lyase | N(omega)-(L-Arginino)succinate ⇌ L-arginine + Fumarate | cytosol | 4.3.2.1 | 1116176.3.1608_25.peg or 1116176.3.4586_26.peg | -
Argininosuccinate Synthase | L-aspartate + ATP + L-citrulline → AMP + N(omega)-(L-Arginino)succinate + proton + Diphosphate | cytosol | 6.3.4.5 | 1116176.3.3764_23.peg | -
Asparagine Synthase (Glutamine-Hydrolysing) | L-aspartate + ATP + L-glutamine + Water → AMP + L-asparagine + L-glutamate + proton + Diphosphate | cytosol | 6.3.5.4 | 1116176.3.1055_11.peg | -
L-Asparagine Amidohydrolase / Cyanoamino Acid Metabolism / Nitrogen Metabolism Ec:3.5.1.1 Ec:3.5.1.38 | L-asparagine + Water → L-aspartate + Ammonium | cytosol | 3.5.1.38 | 1116176.3.2249_16.peg or 1116176.3.3512_15.peg | -
asparagine synthetase | L-aspartate + ATP + Ammonium → AMP + L-asparagine + proton + Diphosphate | cytosol | 6.3.1.1 | 1116176.3.4373.peg | -
L-aspartase | L-aspartate → Fumarate + Ammonium | cytosol | 4.3.1.1 | ECP030477715_RS24330 | -
Aspartate Transaminase | 2-Oxoglutarate + L-aspartate ⇌ L-glutamate + Oxaloacetate | cytosol | 2.6.1.1 | 1116176.3.124.peg or 1116176.3.1398.peg or 1116176.3.5035.peg | -

Genes: 1116176.3.1647.peg, 1116176.3.4691.peg, 1116176.3.1608_25.peg, 1116176.3.4586_26.peg, 1116176.3.3764_23.peg, 1116176.3.1055_11.peg, 1116176.3.4373.peg, ECP030477715_RS24330, 1116176.3.124.peg, 1116176.3.1398.peg, 1116176.3.5035.peg, ECP030477715_RS08455, 1116176.3.2249_16.peg, 1116176.3.3512_15.peg